One subsystem of Path2Models BMID000000142538, a genome-scale metabolic model of Oligotropha carboxidovorans (strain OM4): 36 reactions and 43 genes.
The model assigns no subsystems; reactions are grouped by the KEGG pathway of their KEGG reaction, so a group may be only a fragment of its pathway. Arrows are two-way because the pipeline did not curate directions.

reaction | equation | compartment | EC | gene rule | PMID
Acetyl-CoA:acetyl-CoA C-acetyltransferase | CoA + acetoacetyl-CoA(4-) <=> 2 acetyl-CoA(4-) | intracellular | 2.3.1.16, 2.3.1.9 | OCA4_c04020 or OCA4_c06890 or OCA4_c27450 or OCA4_c29240 | -
acetyl-CoA:enzyme N6-(dihydrolipoyl)lysine S-acetyltransferase | dihydrolipoylprotein + acetyl-CoA(4-) <=> CoA + [Dihydrolipoyllysine-residue acetyltransferase] S-acetyldihydrolipoyllysine | intracellular | 2.3.1.12 | OCA4_c17490 or OCA4_c10070 or OCA4_c17470 or OCA4_c17480 or OCA4_c17520 or OCA4_c33070 | -
R03270 | H(+) + [Dihydrolipoyllysine-residue acetyltransferase] S-acetyldihydrolipoyllysine + Thiamine diphosphate <=> 2-Hydroxyethyl-ThPP + Enzyme N6-(lipoyl)lysine | intracellular | 1.2.4.1 | OCA4_c10070 or OCA4_c17470 or OCA4_c17480 or OCA4_c17490 or OCA4_c17520 or OCA4_c33070 | -
pyruvate:thiamin diphosphate acetaldehydetransferase (decarboxylating) | H(+) + H(+) + pyruvate + Thiamine diphosphate <=> CO(2) + 2-Hydroxyethyl-ThPP | intracellular | 1.2.4.1, 2.2.1.6, 4.1.1.1 | OCA4_c10070 or OCA4_c17470 or OCA4_c17480 or OCA4_c26820 or OCA4_c26830 or OCA4_c17490 or OCA4_c17520 or OCA4_c33070 | -
ATP:oxaloacetate carboxy-lyase (transphosphorylating;phosphoenolpyruvate-forming) | CO(2) + ADP + phosphoenolpyruvate <=> ATP + oxaloacetate | intracellular | 4.1.1.49 | OCA4_c05690 or OCA4_c26600 | -
(S)-malate:NAD+ oxidoreductase | H(+) + NADH(2-) + oxaloacetate <=> NAD(+) + (S)-malate | intracellular | 1.1.1.299, 1.1.1.37, 1.1.1.38 | OCA4_c33110 | -
(S)-malate hydro-lyase (fumarate-forming) | H2O + fumarate(2-) <=> (S)-malate | intracellular | 4.2.1.2 | OCA4_c25690 or OCA4_c26970 | -
(S)-Malate:NADP+ oxidoreductase(oxaloacetate-decarboxylating) | CO(2) + pyruvate + NADPH <=> NADP(+) + (S)-malate | intracellular | 1.1.1.38, 1.1.1.39, 1.1.1.40, 4.1.1.3 | OCA4_c17060 | -
acetyl-CoA:glyoxylate C-acetyltransferase (thioester-hydrolysing, carboxymethyl-forming) | H2O + acetyl-CoA(4-) + glyoxylate <=> H(+) + CoA + (S)-malate | intracellular | 2.3.3.9, 4.1.3.2 | OCA4_c07280 | -
(S)-malate:NAD+ oxidoreductase (decarboxylating) | NAD(+) + (S)-malate <=> NADH(2-) + CO(2) + pyruvate | intracellular | 1.1.1.38, 1.1.1.39, 1.1.1.40, 4.1.1.3 | OCA4_c17060 | -
phosphate:oxaloacetate carboxy-lyase (adding phosphate;phosphoenolpyruvate-forming) | H(+) + oxaloacetate + phosphate <=> CO(2) + H2O + phosphoenolpyruvate | intracellular | 4.1.1.31 | OCA4_c26600 or OCA4_c05690 | -
pyruvate:ferredoxin 2-oxidoreductase (CoA-acetylating) | H(+) + CO(2) + reduced ferredoxin + acetyl-CoA(4-) <=> CoA + oxidized ferredoxin + pyruvate | intracellular | 1.2.7.-, 1.2.7.1 | OCA4_c10070 or OCA4_c17470 or OCA4_c17480 or OCA4_c17490 or OCA4_c17520 or OCA4_c33070 | -
ATP:pyruvate 2-O-phosphotransferase | pyruvate + ATP <=> H(+) + ADP + phosphoenolpyruvate | intracellular | 2.7.1.40 | OCA4_c15030 or OCA4_c28830 or OCA4_c16950 | -
ATP:pyruvate,phosphate phosphotransferase | pyruvate + ATP + phosphate <=> H(+) + diphosphate(3-) + AMP + phosphoenolpyruvate | intracellular | 2.7.9.1 | OCA4_c11380 | -
NTP:pyruvate O2-phosphotransferase | pyruvate + ribonucleoside triphosphate <=> ribonucleoside diphosphate + phosphoenolpyruvate | intracellular | 2.7.1.40 | OCA4_c15030 or OCA4_c28830 | -
GTP:oxaloacetate carboxy-lyase (adding GTP;phosphoenolpyruvate-forming) | H(+) + oxaloacetate + GTP <=> CO(2) + GDP(2-) + phosphoenolpyruvate | intracellular | 4.1.1.32 | OCA4_c05690 or OCA4_c26600 | -
ITP:oxaloacetate carboxy-lyase (adding ITP; phosphoenolpyruvate-forming) | H(+) + CO(2) + phosphoenolpyruvate + IDP <=> ITP(3-) + oxaloacetate | intracellular | 4.1.1.32, 4.1.1.49 | OCA4_c05690 or OCA4_c26600 | -
(S)-Lactate:oxaloacetate oxidoreductase | pyruvate + (S)-malate <=> (S)-lactate + oxaloacetate | intracellular | 1.1.99.7 | OCA4_c09410 | -
(S)-Lactate:ferricytochrome-c 2-oxidoreductase | 2 H(+) + pyruvate + 2 ferrocytochrome c <=> (S)-lactate + 2 ferricytochrome c | intracellular | 1.1.2.3 | OCA4_c09410 | -
(S)-Lactate:NAD+ oxidoreductase | H(+) + NADH(2-) + pyruvate <=> (S)-lactate + NAD(+) | intracellular | 1.1.1.27 | OCA4_c09410 | -
enzyme N6-(dihydrolipoyl)lysine:NAD+ oxidoreductase | H(+) + NADH(2-) + Enzyme N6-(lipoyl)lysine <=> dihydrolipoylprotein + NAD(+) | intracellular | 1.8.1.4 | OCA4_c17520 or OCA4_c33070 or OCA4_c33090 or OCA4_c33100 or OCA4_c10070 or OCA4_c17470 or OCA4_c17480 or OCA4_c17490 | -
(S)-malate:NADP+ oxidoreductase | H(+) + oxaloacetate + NADPH <=> NADP(+) + (S)-malate | intracellular | 1.1.1.299, 1.1.1.82 | OCA4_c33110 | -
ATP:pyruvate,water phosphotransferase | H2O + pyruvate + ATP <=> 2 H(+) + AMP + phosphoenolpyruvate + phosphate | intracellular | 2.7.9.2 | OCA4_c15030 or OCA4_c28830 | -
ATP:acetate adenylyltransferase | H(+) + acetate + ATP <=> diphosphate(3-) + acetyl AMP | intracellular | 6.2.1.1 | OCA4_c01950 | -
acetyl adenylate:CoA acetyltransferase | H(+) + AMP + acetyl-CoA(4-) <=> CoA + acetyl AMP | intracellular | 6.2.1.1 | OCA4_c01950 | -
diphosphate:acetate phosphotransferase | acetyl phosphate(2-) + phosphate <=> diphosphate(3-) + acetate | intracellular | 2.7.2.12 | OCA4_c30330 | -
ATP:acetate phosphotransferase | acetyl phosphate(2-) + ADP <=> acetate + ATP | intracellular | 2.7.2.1, 2.7.2.15 | OCA4_c30330 | -
Acetyl phosphate phosphohydrolase | H2O + acetyl phosphate(2-) <=> H(+) + acetate + phosphate | intracellular | 3.6.1.7 | OCA4_c22690 | -
Acetate:CoA ligase (ADP-forming) | CoA + acetate + ATP <=> acetyl-CoA(4-) + ADP + phosphate | intracellular | 6.2.1.13 | OCA4_c01950 | -
acetyl-CoA:3-methyl-2-oxobutanoate C-acetyltransferase (thioester-hydrolysing, carboxymethyl-forming) | H2O + acetyl-CoA(4-) + 3-methyl-2-oxobutanoate <=> H(+) + CoA + (2S)-2-isopropylmalate(2-) | intracellular | 2.3.3.13, 4.1.3.12 | OCA4_c15420 or OCA4_c26780 | -
acetyl-CoA:phosphate acetyltransferase | CoA + acetyl phosphate(2-) <=> acetyl-CoA(4-) + phosphate | intracellular | 2.3.1.8 | OCA4_c13270 or OCA4_c30340 | -
Acetyl-CoA:carbon-dioxide ligase (ADP-forming) | H(+) + malonyl-CoA(5-) + ADP + phosphate <=> acetyl-CoA(4-) + ATP + bicarbonate | intracellular | 6.4.1.2 | OCA4_c00550 or OCA4_c04290 or OCA4_c20430 or OCA4_c20440 | -
Acetyl-CoA:formate C-acetyltransferase | CoA + pyruvate <=> acetyl-CoA(4-) + formate | intracellular | 1.97.1.4, 2.3.1.54 | OCA4_c10070 or OCA4_c17470 or OCA4_c17480 or OCA4_c17490 or OCA4_c17520 or OCA4_c33070 | -
(R)-S-Lactoylglutathione methylglyoxal-lyase (isomerizing) | methylglyoxal + glutathione <=> (R)-S-lactoylglutathionate(1-) | intracellular | 4.4.1.5 | OCA4_c19950 | -
(R)-S-Lactoylglutathione hydrolase | H(+) + (R)-lactate + glutathione <=> (R)-S-lactoylglutathionate(1-) + H2O | intracellular | 3.1.2.6 | OCA4_c04070 | -
Succinate:ubiquinone oxidoreductase | succinate(2-) + Ubiquinone <=> Ubiquinol + fumarate(2-) | intracellular | 1.3.5.1 | OCA4_c02300 or OCA4_c02310 or OCA4_c02320 or OCA4_c02330 | -

Genes: OCA4_c10070, OCA4_c17470, OCA4_c17480, OCA4_c26820, OCA4_c26830, OCA4_c17490, OCA4_c17520, OCA4_c33070, OCA4_c15030, OCA4_c28830, OCA4_c16950, OCA4_c33090, OCA4_c33100, OCA4_c05690, OCA4_c26600, OCA4_c25690, OCA4_c26970, OCA4_c33110, OCA4_c04020, OCA4_c06890, OCA4_c27450, OCA4_c29240, OCA4_c15420, OCA4_c26780, OCA4_c13270, OCA4_c30340, OCA4_c30330, OCA4_c11380, OCA4_c19950, OCA4_c04070, OCA4_c17060, OCA4_c07280, OCA4_c09410, OCA4_c01950, OCA4_c00550, OCA4_c04290, OCA4_c20430, OCA4_c20440, OCA4_c22690, OCA4_c02300, OCA4_c02310, OCA4_c02320, OCA4_c02330

Subsystem: Pyruvate metabolism